Ubiquinone and other terpenoid-quinone biosynthesis in an organism or community that the file does not name
Subsystem of Mycoplasmoidaceae_MAG_02_testmultiplegenomes (TheMEMOLab/SalmonMicrobialGenomeAtlas_SMGA), a genome-scale metabolic model of an organism or community that the file does not name. It holds 6 reactions.

1. S-adenosylmethione:2-demthylmenaquinone methyltransferase (menaquinone 8) (AMMQT8)
   2-Demethylmenaquinone 8 + S-Adenosyl-L-methionine → S-Adenosyl-L-homocysteine + H+ + Menaquinone 8  (cytosol)

2. 2-octaprenyl-6-methoxyphenol hydroxylase (anaerobic) (OMPHHX3)
   2-Octaprenyl-6-methoxyphenol + 2 ATP + 3 H2O + NAD+ → 2-Octaprenyl-6-methoxy-1,4-benzoquinol + 2 ADP + 3 H+ + NADH + 2 phosphate  (cytosol)

3. 2-Octaprenyl-6-methoxy-benzoquinol methylase (OMBZLM), EC 2.1.1.201
   2-Octaprenyl-6-methoxy-1,4-benzoquinol + S-Adenosyl-L-methionine → 2-Octaprenyl-3-methyl-6-methoxy- 1,4-benzoquinol + S-Adenosyl-L-homocysteine + H+  (cytosol)

4. 2-Octaprenyl-3-methyl-6-methoxy-1,4-benzoquinol hydroxylase (anaerobic) (OMMBLHX3)
   2-Octaprenyl-3-methyl-6-methoxy- 1,4-benzoquinol + 2 ATP + 3 H2O + NAD+ → 2-Octaprenyl-3-methyl-5-hydroxy-6-methoxy-1,4-benzoquinol + 2 ADP + 3 H+ + NADH + 2 phosphate  (cytosol)

5. 3-Dimethylubiquinonol 3-methyltransferase (DMQMT), EC 2.1.1.64
   2-Octaprenyl-3-methyl-5-hydroxy-6-methoxy-1,4-benzoquinol + S-Adenosyl-L-methionine → S-Adenosyl-L-homocysteine + H+ + Ubiquinol-8  (cytosol)

6. 2-Octaprenylphenol hydroxylase (anaerobic) (OPHHX3)
   2-Octaprenylphenol + 2 ATP + 3 H2O + NAD+ → 2-Octaprenyl-6-hydroxyphenol + 2 ADP + 3 H+ + NADH + 2 phosphate  (cytosol)